# De Novo Triacylglycerol Biosynthesis TG(i-24:0/10:0/20:0) (SMP0042459, PW043363)

Organism: Homo sapiens
Category: Metabolite Pathway / Metabolic

## Description
A triglyceride (TG, triacylglycerol, TAG, or triacylglyceride) is an ester derived from glycerol and three fatty acids. Triglycerides are the main constituents of body fat in humans and other animals, as well as vegetable fat. They are also present in the blood to enable the bidirectional transference of adipose fat and blood glucose from the liver, and are a major component of human skin oils. (Wikipedia) De novo biosynthesis of triglycerides is also known as the phosphatidic acid pathway, and it is mainly associated with the liver and adipose tissue. All membrane-localized enzymes are coloured dark green in the image. First, dihydroxyacetone phosphate (or glycerone phosphate) from glycolysis is used by the cytosolic enzyme glycerol-3-phosphate dehydrogenase [NAD(+)] to synthesize sn-glycerol 3-phosphate. Second, the mitochondrial outer membrane enzyme glycerol-3-phosphate acyltransferase esterifies an acyl-group to the sn-1 position of sn-glycerol 3-phosphate to form 1-acyl-sn-glycerol 3-phosphate (lysophosphatidic acid or LPA). The next three steps are localized to the endoplasmic reticulum membrane. The enzyme 1-acyl-sn-glycerol-3-phosphate acyltransferase converts LPA into phosphatidic acid (1,2-diacyl-sn-glycerol 3-phosphate) by esterifying an acyl-group to the sn-2 position of the glycerol backbone. Next, magnesium-dependent phosphatidate phosphatase catalyzes the conversion of phosphatidic acid into diacylglycerol. Last, the enzyme diacylglycerol O-acyltransferase synthesizes triacylglycerol from diacylglycerol and a fatty acyl-CoA.

## Proteins
Glycerol-3-phosphate acyltransferase 1, mitochondrial (GPAM, Q9HCL2); Glycerol-3-phosphate dehydrogenase [NAD(+)], cytoplasmic (GPD1, P21695); 1-acyl-sn-glycerol-3-phosphate acyltransferase alpha (AGPAT1, Q99943); Diacylglycerol O-acyltransferase 1 (DGAT1, O75907); Phosphatidate phosphatase LPIN1 (LPIN1, Q14693)

## Metabolites
Coenzyme A; DG(i-24:0/10:0/0:0); Decanoyl-CoA; Dihydroxyacetone phosphate; Eicosanoyl-CoA; Glycerol 3-phosphate; Hydrogen Ion; Isotetracosanoyl-CoA; LPA(i-24:0/0:0); NAD; NADH; PA(i-24:0/10:0); Phosphate; TG(i-24:0/10:0/20:0); Water

## Reactions and transport
1. NADH + Dihydroxyacetone phosphate + Hydrogen Ion => NAD + Glycerol 3-phosphate; enzyme: Glycerol-3-phosphate dehydrogenase [NAD(+)], cytoplasmic (GPD1)
2. Isotetracosanoyl-CoA + Glycerol 3-phosphate => Coenzyme A + LPA(i-24:0/0:0); enzyme: Glycerol-3-phosphate acyltransferase 1, mitochondrial (GPAM)
3. LPA(i-24:0/0:0) + Decanoyl-CoA => Coenzyme A + PA(i-24:0/10:0); enzyme: 1-acyl-sn-glycerol-3-phosphate acyltransferase alpha (AGPAT1)
4. Water + PA(i-24:0/10:0) => DG(i-24:0/10:0/0:0) + Phosphate; enzyme: Phosphatidate phosphatase LPIN1 (LPIN1)
5. Eicosanoyl-CoA + DG(i-24:0/10:0/0:0) => Coenzyme A + TG(i-24:0/10:0/20:0); enzyme: Diacylglycerol O-acyltransferase 1 (DGAT1)

## Linked pathways
Glycolysis via Dihydroxyacetone phosphate

## References
PMID 18238778, PMID 21873652, PMID 16214399, PMID 8944226, PMID 24549054, PMID 7772607, PMID 14702039, PMID 17974005